# Quorum sensing - Limnohabitans sp. 103DPR2
KEGG pathway lim02024
Organism: Limnohabitans sp. 103DPR2 (Prokaryotes > Bacteria > Betaproteobacteria > Limnohabitans)
Projected from a reference pathway through KEGG orthologs, so not all of it need apply to this organism.
Class: Cellular Processes > Cellular community - prokaryotes

[Interactions and regulation (reference wiring, genes placed by orthology)]
* qseC_2 activates qseB by phosphorylation.

[Genes]
* hfq (L103DPR2_01828): RNA-binding protein Hfq [K03666]
* trpE (L103DPR2_00486): Anthranilate synthase component 1 [K01657; EC 4.1.3.27]
* trpG (L103DPR2_00487): Anthranilate synthase component 2 [K01658; EC 4.1.3.27]
* aroG (L103DPR2_02737): Phospho-2-dehydro-3-deoxyheptonate aldolase, Phe-sensitive [K01626; EC 2.5.1.54]
* qseC_2 (L103DPR2_01172): Sensor protein QseC [K07645; EC 2.7.13.3]
* qseB (L103DPR2_01171): Transcriptional regulatory protein QseB [K07666]
* L103DPR2_01598: Bacterial extracellular solute-binding protein [K02055]
* ydcV (L103DPR2_01599): Inner membrane ABC transporter permease protein YdcV [K02053]
* potB (L103DPR2_01600): Spermidine/putrescine transport system permease protein PotB [K02054]
* potA_2 (L103DPR2_01601): Spermidine/putrescine import ATP-binding protein PotA [K02052]
* L103DPR2_00094: hypothetical protein [K01999]
* braC_1 (L103DPR2_01356): Leucine-, isoleucine-, valine-, threonine-, and alanine-binding protein precursor [K01999]
* L103DPR2_01472: hypothetical protein [K01999]
* braC_2 (L103DPR2_01739): Leucine-, isoleucine-, valine-, threonine-, and alanine-binding protein precursor [K01999]
* braC_3 (L103DPR2_01804): Leucine-, isoleucine-, valine-, threonine-, and alanine-binding protein precursor [K01999]
* L103DPR2_01881: hypothetical protein [K01999]
* amiC_3 (L103DPR2_01893): Aliphatic amidase expression-regulating protein [K01999]
* L103DPR2_02195: hypothetical protein [K01999]
* braC_4 (L103DPR2_02716): Leucine-, isoleucine-, valine-, threonine-, and alanine-binding protein precursor [K01999]
* livH_1 (L103DPR2_00096): High-affinity branched-chain amino acid transport system permease protein LivH [K01997]
* livH_3 (L103DPR2_01471): High-affinity branched-chain amino acid transport system permease protein LivH [K01997]
* livH_4 (L103DPR2_01803): High-affinity branched-chain amino acid transport system permease protein LivH [K01997]
* livH_5 (L103DPR2_01882): High-affinity branched-chain amino acid transport system permease protein LivH [K01997]
* livH_6 (L103DPR2_02141): High-affinity branched-chain amino acid transport system permease protein LivH [K01997, K01998]
* livH_7 (L103DPR2_02192): High-affinity branched-chain amino acid transport system permease protein LivH [K01997]
* livH_9 (L103DPR2_02482): High-affinity branched-chain amino acid transport system permease protein LivH [K01997]
* livH_11 (L103DPR2_02715): High-affinity branched-chain amino acid transport system permease protein LivH [K01997]
* L103DPR2_00095: leucine/isoleucine/valine transporter permease subunit [K01998]
* lptB_3 (L103DPR2_01470): Lipopolysaccharide export system ATP-binding protein LptB [K01995, K01998]
* L103DPR2_01802: leucine/isoleucine/valine transporter permease subunit [K01998]
* L103DPR2_01883: leucine/isoleucine/valine transporter permease subunit [K01998]
* L103DPR2_02191: leucine/isoleucine/valine transporter permease subunit [K01998]
* livH_8 (L103DPR2_02481): High-affinity branched-chain amino acid transport system permease protein LivH [K01998]
* livH_10 (L103DPR2_02714): High-affinity branched-chain amino acid transport system permease protein LivH [K01998]
* cysA_1 (L103DPR2_00097): Sulfate/thiosulfate import ATP-binding protein CysA [K01995]
* lptB_4 (L103DPR2_01801): Lipopolysaccharide export system ATP-binding protein LptB [K01995]
* livF_5 (L103DPR2_01884): High-affinity branched-chain amino acid transport ATP-binding protein LivF [K01995]
* lptB_5 (L103DPR2_02140): Lipopolysaccharide export system ATP-binding protein LptB [K01995]
* artM (L103DPR2_02194): Arginine transport ATP-binding protein ArtM [K01995]
* lptB_6 (L103DPR2_02480): Lipopolysaccharide export system ATP-binding protein LptB [K01995]
* cysA_5 (L103DPR2_02713): Sulfate/thiosulfate import ATP-binding protein CysA [K01995]
* livF_1 (L103DPR2_00093): High-affinity branched-chain amino acid transport ATP-binding protein LivF [K01996]
* livF_3 (L103DPR2_01469): High-affinity branched-chain amino acid transport ATP-binding protein LivF [K01996]
* livF_4 (L103DPR2_01800): High-affinity branched-chain amino acid transport ATP-binding protein LivF [K01996]
* livF_6 (L103DPR2_01885): High-affinity branched-chain amino acid transport ATP-binding protein LivF [K01996]
* livF_7 (L103DPR2_02139): High-affinity branched-chain amino acid transport ATP-binding protein LivF [K01996]
* livF_8 (L103DPR2_02193): High-affinity branched-chain amino acid transport ATP-binding protein LivF [K01996]
* livF_9 (L103DPR2_02479): High-affinity branched-chain amino acid transport ATP-binding protein LivF [K01996]
* livF_10 (L103DPR2_02712): High-affinity branched-chain amino acid transport ATP-binding protein LivF [K01996]
* fadD_1 (L103DPR2_00045): Long-chain-fatty-acid--CoA ligase [K01897; EC 6.2.1.3]
* L103DPR2_00098: Long-chain-fatty-acid--CoA ligase FadD15 [K01897; EC 6.2.1.3]
* fadD_2 (L103DPR2_00134): Long-chain-fatty-acid--CoA ligase [K01897; EC 6.2.1.3]
* L103DPR2_01482: Long-chain-fatty-acid--CoA ligase FadD15 [K01897; EC 6.2.1.3]
* crp_1 (L103DPR2_00004): cAMP-activated global transcriptional regulator CRP [K10914]
* L103DPR2_00099: DNA-binding transcriptional dual regulator Crp [K10914]
* crp_2 (L103DPR2_01876): cAMP receptor protein [K10914]
* ribD (L103DPR2_02229): Riboflavin biosynthesis protein RibD [K11752; EC 3.5.4.26, 1.1.1.193]
* hbpA_1 (L103DPR2_00669): Heme-binding protein [K02035]
* hbpA_2 (L103DPR2_00680): Heme-binding protein [K02035]
* appA (L103DPR2_01686): Oligopeptide-binding protein AppA precursor [K02035]
* dppA_1 (L103DPR2_01741): Periplasmic dipeptide transport protein precursor [K02035]
* dppA_2 (L103DPR2_02696): Periplasmic dipeptide transport protein precursor [K02035]
* gsiC_1 (L103DPR2_00666): Glutathione transport system permease protein GsiC [K02033]
* gsiC_2 (L103DPR2_00675): Glutathione transport system permease protein GsiC [K02033]
* gsiC_3 (L103DPR2_01687): Glutathione transport system permease protein GsiC [K02033]
* gsiC_4 (L103DPR2_01742): Glutathione transport system permease protein GsiC [K02033]
* dppB (L103DPR2_01754): Dipeptide transport system permease protein DppB [K02033]
* gsiC_5 (L103DPR2_02692): Glutathione transport system permease protein GsiC [K02033]
* gsiA_1 (L103DPR2_00667): Glutathione import ATP-binding protein GsiA [K02031]
* dppC (L103DPR2_00677): Dipeptide transport system permease protein DppC [K02034]
* gsiD_1 (L103DPR2_01688): Glutathione transport system permease protein GsiD [K02034]
* oppC (L103DPR2_01743): Oligopeptide transport system permease protein OppC [K02034]
* gsiD_2 (L103DPR2_01755): Glutathione transport system permease protein GsiD [K02034]
* gsiD_3 (L103DPR2_02693): Glutathione transport system permease protein GsiD [K02034]
* oppD_1 (L103DPR2_00678): Oligopeptide transport ATP-binding protein OppD [K02031]
* oppD_2 (L103DPR2_01689): Oligopeptide transport ATP-binding protein OppD [K02031]
* gsiA_2 (L103DPR2_01744): Glutathione import ATP-binding protein GsiA [K02031, K02032]
* gsiA_3 (L103DPR2_01756): Glutathione import ATP-binding protein GsiA [K02031, K02032]
* oppD_3 (L103DPR2_02694): Oligopeptide transport ATP-binding protein OppD [K02031]
* oppF_2 (L103DPR2_00679): Oligopeptide transport ATP-binding protein OppF [K02032]
* oppF_3 (L103DPR2_01690): Oligopeptide transport ATP-binding protein OppF [K02032]
* yidC (L103DPR2_00227): Membrane protein insertase YidC [K03217]
* secE (L103DPR2_00497): Protein translocase subunit SecE [K03073]
* secG (L103DPR2_01363): Protein-export membrane protein SecG [K03075]
* secY (L103DPR2_00474): Protein translocase subunit SecY [K03076]
* L103DPR2_00215: preprotein translocase subunit YajC [K03210]
* secA (L103DPR2_00758): Protein translocase subunit SecA [K03070; EC 7.4.2.8]
* ftsY (L103DPR2_02514): Signal recognition particle receptor FtsY [K03110]
* secB (L103DPR2_00820): Protein-export protein SecB [K03071]
* ffh (L103DPR2_02723): Signal recognition particle protein [K03106; EC 3.6.5.4]
* L103DPR2_02199: FG-GAP repeat protein
